One subsystem of Lactobacillus salivarius strain KLF002 (Tjmoutinho/Lactobacillus), a genome-scale metabolic model of Ligilactobacillus salivarius: 18 reactions and 5 genes.
The model file names no subsystems; reactions are grouped by the subsystem or pathway that their identifiers have in BiGG, VMH, KEGG or MetaCyc, so a group may be only a fragment of its pathway.

- NADH + 2 H+ + (2E)-Dodecenoyl-[acp] => NAD + Dodecanoyl-ACP in the cytosol. Dodecanoyl-[acyl-carrier protein]:malonyl-CoA C-acyltransferase(decarboxylating, oxoacyl- and enoyl-reducing) (EC 1.3.1.9, 2.3.1.86), encoded by 1624__SBML_DOTVSBML_DOT__peg_._1123.
- Dodecanoyl-ACP + Malonyl-acyl-carrierprotein- => CO2 + 3-oxotetradecanoyl-acp + ACP in the cytosol. dodecanoyl-[acyl-carrier-protein]:malonyl-[acyl-carrier-protein] C-acyltransferase (decarboxylating) (EC 2.3.1.179, 2.3.1.180, 2.3.1.41), encoded by (1624__SBML_DOTVSBML_DOT__peg_._1133 or 1624__SBML_DOTVSBML_DOT__peg_._480) and 1624__SBML_DOTVSBML_DOT__peg_._1129.
- CoA + H+ + hexadecanoyl-acp <=> Palmitoyl-CoA + ACP in the cytosol. [Acyl-carrier-protein] acetyltransferase, encoded by 1624__SBML_DOTVSBML_DOT__peg_._1131.
- H+ + Malonyl-CoA + ACP <=> CoA + Malonyl-acyl-carrierprotein- in the cytosol. Malonyl-CoA:[acyl-carrier-protein] S-malonyltransferase (EC 2.3.1.39, 2.3.1.85, 2.3.1.86), encoded by 1624__SBML_DOTVSBML_DOT__peg_._1131.
- Butyryl-ACP + Malonyl-acyl-carrierprotein- => CO2 + 3-Oxohexanoyl-[acp] + ACP in the cytosol. butyryl-[acyl-carrier protein]:malonyl-[acyl-carrier-protein] C-acyltransferase (decarboxylating) (EC 2.3.1.179, 2.3.1.180, 2.3.1.41), encoded by (1624__SBML_DOTVSBML_DOT__peg_._1133 or 1624__SBML_DOTVSBML_DOT__peg_._480) and 1624__SBML_DOTVSBML_DOT__peg_._1129.
- Acetyl-CoA + ACP <=> CoA + Acetyl-ACP in the cytosol. acetyl-CoA:[acyl-carrier-protein] S-acetyltransferase (EC 2.3.1.179, 2.3.1.180, 2.3.1.38), encoded by (1624__SBML_DOTVSBML_DOT__peg_._1133 or 1624__SBML_DOTVSBML_DOT__peg_._480) and 1624__SBML_DOTVSBML_DOT__peg_._1129.
- Malonyl-acyl-carrierprotein- + Acetyl-ACP => CO2 + Acetoacetyl-ACP + ACP in the cytosol. Acyl-[acyl-carrier-protein]:malonyl-[acyl-carrier-protein] C-acyltransferase (decarboxylating) (EC 2.3.1.179, 2.3.1.180, 2.3.1.41), encoded by (1624__SBML_DOTVSBML_DOT__peg_._1133 or 1624__SBML_DOTVSBML_DOT__peg_._480) and 1624__SBML_DOTVSBML_DOT__peg_._1129.
- H+ + Hexanoyl-ACP + Malonyl-acyl-carrierprotein- => CO2 + 3-oxooctanoyl-acp + ACP in the cytosol. hexanoyl-[acyl-carrier protein]:malonyl-[acyl-carrier-protein] C-acyltransferase (decarboxylating) (EC 2.3.1.179, 2.3.1.180, 2.3.1.41), encoded by (1624__SBML_DOTVSBML_DOT__peg_._1133 or 1624__SBML_DOTVSBML_DOT__peg_._480) and 1624__SBML_DOTVSBML_DOT__peg_._1129.
- Decanoyl-ACP + Malonyl-acyl-carrierprotein- => CO2 + 3-oxododecanoyl-acp + ACP in the cytosol. Decanoyl-[acyl-carrier protein]:malonyl-[acyl-carrier-protein] C-acyltransferase (decarboxylating) (EC 2.3.1.179, 2.3.1.180, 2.3.1.41), encoded by (1624__SBML_DOTVSBML_DOT__peg_._1133 or 1624__SBML_DOTVSBML_DOT__peg_._480) and 1624__SBML_DOTVSBML_DOT__peg_._1129.
- Myristoyl-ACP + Malonyl-acyl-carrierprotein- => CO2 + 3-oxohexadecanoyl-acp + ACP in the cytosol. Tetradecanoyl-[acyl-carrier protein]:malonyl-[acyl-carrier-protein] C-acyltransferase (decarboxylating) (EC 2.3.1.179, 2.3.1.180, 2.3.1.41), encoded by (1624__SBML_DOTVSBML_DOT__peg_._1133 or 1624__SBML_DOTVSBML_DOT__peg_._480) and 1624__SBML_DOTVSBML_DOT__peg_._1129.
- Octanoyl-ACP + Malonyl-acyl-carrierprotein- => CO2 + 3-oxodecanoyl-acp + ACP in the cytosol. Octanoyl-[acyl-carrier protein]:malonyl-[acyl-carrier-protein] C-acyltransferase (decarboxylating) (EC 2.3.1.179, 2.3.1.180, 2.3.1.41), encoded by (1624__SBML_DOTVSBML_DOT__peg_._1133 or 1624__SBML_DOTVSBML_DOT__peg_._480) and 1624__SBML_DOTVSBML_DOT__peg_._1129.
- NADH + 2 H+ + (2E)-Decenoyl-[acp] => NAD + Decanoyl-ACP in the cytosol. Decanoyl-[acyl-carrier protein]:malonyl-CoA C-acyltransferase(decarboxylating, oxoacyl- and enoyl-reducing) (EC 1.3.1.9, 2.3.1.86), encoded by 1624__SBML_DOTVSBML_DOT__peg_._1123.
- NADH + 2 H+ + But-2-enoyl-[acyl-carrier protein] => NAD + Butyryl-ACP in the cytosol. Butyryl-[acyl-carrier protein]:malonyl-CoA C-acyltransferase(decarboxylating, oxoacyl- and enoyl-reducing) (EC 1.3.1.9, 2.3.1.86), encoded by 1624__SBML_DOTVSBML_DOT__peg_._1123.
- NADH + H+ + (2E)-Octadecenoyl-[acp] <=> NAD + Stearoyl-[acyl-carrier protein] in the cytosol. rxn07579 (EC 1.3.1.-, 1.3.1.9), encoded by 1624__SBML_DOTVSBML_DOT__peg_._1123.
- NADH + H+ + (2E)-Octenoyl-[acp] => NAD + Octanoyl-ACP in the cytosol. Octanoyl-[acyl-carrier protein]:malonyl-CoA C-acyltransferase(decarboxylating, oxoacyl- and enoyl-reducing) (EC 1.3.1.9, 2.3.1.86), encoded by 1624__SBML_DOTVSBML_DOT__peg_._1123.
- NADH + H+ + (2E)-Hexadecenoyl-[acp] => NAD + hexadecanoyl-acp in the cytosol. Hexadecanoyl-[acyl-carrier protein]:malonyl-CoA C-acyltransferase(decarboxylating, oxoacyl- and enoyl-reducing) (EC 1.3.1.9, 2.3.1.86), encoded by 1624__SBML_DOTVSBML_DOT__peg_._1123.
- NADH + 2 H+ + (2E)-Tetradecenoyl-[acp] => NAD + Myristoyl-ACP in the cytosol. Tetradecanoyl-[acyl-carrier protein]:malonyl-CoA C-acyltransferase(decarboxylating, oxoacyl- and enoyl-reducing) (EC 1.3.1.9, 2.3.1.86), encoded by 1624__SBML_DOTVSBML_DOT__peg_._1123.
- NADH + H+ + (2E)-Hexenoyl-[acp] => NAD + Hexanoyl-ACP in the cytosol. Hexanoyl-[acyl-carrier protein]:malonyl-CoA C-acyltransferase(decarboxylating, oxoacyl- and enoyl-reducing) (EC 1.3.1.9, 2.3.1.86), encoded by 1624__SBML_DOTVSBML_DOT__peg_._1123.

Subsystem: Fatty acid biosynthesis